One subsystem of panMegasphaera_elsdenii (korem-lab/pymgpipe), a genome-scale metabolic model of Megasphaera elsdenii: 16 reactions and 22 genes.

1. aldehyde dehydrogenase (aminoacetaldehyde, nad[c])
   Aminoacetaldehyde + Water + Nicotinamide adenine dinucleotide <=> Glycine + 2 proton + Nicotinamide adenine dinucleotide - reduced  (cytosol)
   Genes: g.28311.CDS.388

2. Acetyl-CoA:carbon-dioxide ligase (ADP-forming)
   Acetyl-CoA + Carboxybiotin-carboxyl-carrier protein => Holocarboxylase (biotin covalent bound to Lys residue of apoC) + Malonyl-CoA  (cytosol)
   Genes: g.28311.CDS.940 and g.28311.CDS.940

3. acetate kinase, EC 2.7.2.1, 2.7.2.15
   Acetate + ATP <=> Acetyl phosphate + ADP  (cytosol)
   Genes: g.28311.CDS.51

4. phosphotransacetylase, EC 2.3.1.8
   Acetyl-CoA + hydrogenphosphate <=> Acetyl phosphate + Coenzyme A  (cytosol)
   Genes: g.28311.CDS.1125 or g.28311.CDS.1435

5. alcohol dehydrogenase (glycerol), EC 1.1.1.21, 1.1.1.72
   D-Glyceraldehyde + proton + Nicotinamide adenine dinucleotide - reduced <=> Glycerol + Nicotinamide adenine dinucleotide  (cytosol)
   Genes: g.28311.CDS.453 or g.28311.CDS.89 or g.28311.CDS.656

6. alcohol dehydrogenase (butanol), EC 1.1.1, 1.1.1.-
   butanol + Nicotinamide adenine dinucleotide <=> Butanal + proton + Nicotinamide adenine dinucleotide - reduced  (cytosol)
   Genes: g.28311.CDS.1889 and unknown gene

7. Dihydroxyacetone phosphotransferase, EC 2.7.1.121
   glycerone + Phosphoenolpyruvate => Dihydroxyacetone phosphate + Pyruvate  (cytosol)
   Genes: g.28311.CDS.1372 or g.28311.CDS.981

8. Pyruvate-flavodoxin oxidoreductase (EC 1.2.7.-)
   Acetyl-CoA + Carbon dioxide + Reduced ferredoxin <=> Coenzyme A + Oxidized ferredoxin + proton + Pyruvate  (cytosol)
   Genes: g.28311.CDS.774 or g.28311.CDS.1687 or g.28311.CDS.827

9. Lactaldehyde Dehydrogenase, EC 1.2.1.22
   Water + (S)-lactaldehyde + Nicotinamide adenine dinucleotide => 2 proton + L-lactate + Nicotinamide adenine dinucleotide - reduced  (cytosol)
   Genes: g.28311.CDS.1228

10. L-Lactate dehydrogenase, irreversible
   2 Ferricytochrome c + L-lactate => 2 Ferrocytochrome C + 2 proton + Pyruvate  (cytosol)
   Genes: g.28311.CDS.1645 or g.28311.CDS.1326 or g.28311.CDS.454 or g.28311.CDS.340

11. L-Lactate dehydrogenase (ubiquinone), EC 1.1.2.3
   L-lactate + Ubiquinone-8 => Pyruvate + Ubiquinol-8  (cytosol)
   Genes: g.28311.CDS.1645 or g.28311.CDS.1326 or g.28311.CDS.454 or g.28311.CDS.340

12. L-Lactate dehydrogenase (menaquinone), EC 1.1.2.3
   L-lactate + Menaquinone 8 => Menaquinol 8 + Pyruvate  (cytosol)
   Genes: g.28311.CDS.1645 or g.28311.CDS.1326 or g.28311.CDS.454 or g.28311.CDS.340

13. Malic Enzyme (NADP), EC 1.1.1.40
   L-malate + Nicotinamide adenine dinucleotide phosphate => Carbon dioxide + Nicotinamide adenine dinucleotide phosphate - reduced + Pyruvate  (cytosol)
   Genes: g.28311.CDS.4

14. 2-Oxoglutarate:NADP+ 2-oxidoreductase (CoA-succinylating)
   2-Oxoglutarate + Coenzyme A + Nicotinamide adenine dinucleotide phosphate <=> Carbon dioxide + Nicotinamide adenine dinucleotide phosphate - reduced + Succinyl-CoA  (cytosol)

15. Hydroxyacylglutathione Hydrolase, EC 3.1.2.6
   Water + (R)-S-lactoylglutathionate(1-) => Reduced glutathione + proton + D-lactate  (cytosol)
   Genes: g.28311.CDS.609

16. Lactoylglutathione Lyase, EC 4.4.1.5
   Reduced glutathione + methylglyoxal => (R)-S-lactoylglutathionate(1-)  (cytosol)
   Genes: g.28311.CDS.662

Subsystem: Pyruvate metabolism